Cardiolipin Biosynthesis CL(18:0/18:1(11Z)/18:1(9Z)/22:5(4Z,7Z,10Z,13Z,16Z)) (SMP0028127, PW029004)

Organism: Homo sapiens
Category: Metabolite Pathway / Metabolic

Description:
Cardiolipin (CL) is an important component of the inner mitochondrial membrane where it constitutes about 20% of the total lipid composition. It is essential for the optimal function of numerous enzymes that are involved in mitochondrial energy metabolism. (Wikipedia) Cardiolipin biosynthesis occurs mainly in the mitochondria, but there also exists an alternative synthesis route for CDP-diacylglycerol that takes place in the endoplasmic reticulum. This second route may supplement this pathway. All membrane-localized enzymes are coloured dark green in the image. First, dihydroxyacetone phosphate (or glycerone phosphate) from glycolysis is used by the cytosolic enzyme glycerol-3-phosphate dehydrogenase [NAD(+)] to synthesize sn-glycerol 3-phosphate. Second, the mitochondrial outer membrane enzyme glycerol-3-phosphate acyltransferase esterifies an acyl-group to the sn-1 position of sn-glycerol 3-phosphate to form 1-acyl-sn-glycerol 3-phosphate (lysophosphatidic acid or LPA). Third, the enzyme 1-acyl-sn-glycerol-3-phosphate acyltransferase converts LPA into phosphatidic acid (PA or 1,2-diacyl-sn-glycerol 3-phosphate) by esterifying an acyl-group to the sn-2 position of the glycerol backbone. PA is then transferred to the inner mitochondrial membrane to continue cardiolipin synthesis. Fourth, magnesium-dependent phosphatidate cytidylyltransferase catalyzes the conversion of PA into CDP-diacylglycerol. Fifth, CDP-diacylglycerol--glycerol-3-phosphate 3-phosphatidyltransferase synthesizes phosphatidylglycerophosphate (PGP). Sixth, phosphatidylglycerophosphatase and protein-tyrosine phosphatase dephosphorylates PGP to form phosphatidylglycerol (PG). Last, cardiolipin synthase catalyzes the synthesis of cardiolipin by transferring a phosphatidyl group from a second CDP-diacylglycerol to PG. It requires a divalent metal cation cofactor.

Reactions and transport:
1. NADH + Dihydroxyacetone phosphate + Hydrogen Ion => NAD + Glycerol 3-phosphate; catalysed by Glycerol-3-phosphate dehydrogenase [NAD(+)], cytoplasmic (GPD1)
2. Stearoyl-CoA + Glycerol 3-phosphate => Coenzyme A + LPA(18:0/0:0); catalysed by Glycerol-3-phosphate acyltransferase 1, mitochondrial (GPAM)
3. LPA(18:0/0:0) + cis-Vaccenoyl-CoA => Coenzyme A + PA(18:0/18:1(11Z)); catalysed by 1-acyl-sn-glycerol-3-phosphate acyltransferase epsilon (AGPAT5)
4. Cytidine triphosphate + PA(18:0/18:1(11Z)) => CDP-DG(18:0/18:1(11Z)) + Pyrophosphate; catalysed by Phosphatidate cytidylyltransferase 2 (CDS2); EC 2.7.7.41
5. CDP-DG(18:0/18:1(11Z)) + Glycerol 3-phosphate => Cytidine monophosphate + PGP(18:0/18:1(11Z)); catalysed by CDP-diacylglycerol--glycerol-3-phosphate 3-phosphatidyltransferase, mitochondrial (PGS1); EC 2.7.8.5
6. Water + PGP(18:0/18:1(11Z)) => PG(18:0/18:1(11Z)) + Phosphate; catalysed by Phosphatidylglycerophosphatase and protein-tyrosine phosphatase 1 (PTPMT1)
7. PG(18:0/18:1(11Z)) + CDP-DG(18:1(9Z)/22:5(4Z,7Z,10Z,13Z,16Z)) => Cytidine monophosphate + CL(18:0/18:1(11Z)/18:1(9Z)/22:5(4Z,7Z,10Z,13Z,16Z)); catalysed by Cardiolipin synthase (CRLS1)

Linked pathways:
Glycolysis via Dihydroxyacetone phosphate

Proteins:
Phosphatidate cytidylyltransferase 2 (CDS2, O95674); Cardiolipin synthase (CRLS1, Q9UJA2); CDP-diacylglycerol--glycerol-3-phosphate 3-phosphatidyltransferase, mitochondrial (PGS1, Q32NB8); Glycerol-3-phosphate acyltransferase 1, mitochondrial (GPAM, Q9HCL2); Glycerol-3-phosphate dehydrogenase [NAD(+)], cytoplasmic (GPD1, P21695); Phosphatidylglycerophosphatase and protein-tyrosine phosphatase 1 (PTPMT1, Q8WUK0); 1-acyl-sn-glycerol-3-phosphate acyltransferase epsilon (AGPAT5, Q9NUQ2)

Metabolites:
CDP-DG(18:0/18:1(11Z)); CDP-DG(18:1(9Z)/22:5(4Z,7Z,10Z,13Z,16Z)); CL(18:0/18:1(11Z)/18:1(9Z)/22:5(4Z,7Z,10Z,13Z,16Z)); Coenzyme A; Cytidine monophosphate; Cytidine triphosphate; Dihydroxyacetone phosphate; Glycerol 3-phosphate; Hydrogen Ion; LPA(18:0/0:0); NAD; NADH; PA(18:0/18:1(11Z)); PG(18:0/18:1(11Z)); PGP(18:0/18:1(11Z)); Phosphate; Pyrophosphate; Stearoyl-CoA; Water; cis-Vaccenoyl-CoA

References:
PMID 16678169, PMID 21173190, PMID 22409430, PMID 18238778, PMID 16460752, PMID 24549054, PMID 7772607, PMID 14702039, PMID 17974005